AGORA2 Bacillus atrophaeus 1013 1: Propanoate metabolism
Organism: Bacillus atrophaeus 1013 1
15 reactions and 33 genes.

1. 2-Hydroxybutyrate:NAD+ Oxidoreductase, EC 1.1.1.27
   2-Hydroxybutyrate + NAD+ <=> 2-Oxobutanoate + H+ + NADH  (cytosol)
   Genes: BATR131_RS02030 or WP_003328025.1

2. Acetoacetyl Coenzyme A:Acetate Coa-Transferase, EC 6.2.1.16
   Acetoacetate + ATP + CoA => Acetoacetyl-CoA + AMP + Diphosphate  (cytosol)
   Genes: unknown gene and (BATR131_RS18145 or BATR131_RS18135 or WP_003327720.1 or BATR131_RS13860 or BATR131_RS07190 or BATR131_RS15590 or WP_003325178.1 or BATR131_RS18575 or BATR131_RS02995)

3. ATP:branched-chain-fatty-acid 1-phosphotransferase
   ATP + H+ + Isobutyrate, 2-Methylpropanoate <=> 2-Methylpropanoyl phosphate + ADP  (cytosol)
   Genes: AAHT65_RS09070 or WP_003325186.1 or WP_003328885.1

4. methylmalonyl-CoA epimerase, EC 5.1.99.1
   (R)-methylmalonyl-CoA(5-) <=> (S)-methylmalonyl-CoA(5-)  (cytosol)
   Genes: WP_003325516.1 or BATR131_RS09425 or WP_003326273.1

5. (S)-Methylmalonyl-CoA hydrolase
   H2O + (S)-methylmalonyl-CoA(5-) <=> Methylmalonate + CoA + H+  (cytosol)
   Genes: BATR131_RS04350

6. S 2 Methyl 3 oxopropanoyl CoA pyruvate carboxyltransferase
   (S)-methylmalonyl-CoA(5-) + Pyruvate <=> Oxaloacetate + Propanoyl-CoA  (cytosol)
   Genes: BATR131_RS05625 or WP_003329023.1

7. Malonyl CoA pyruvate carboxytransferase
   Malonyl-CoA + Pyruvate <=> Acetyl-CoA + Oxaloacetate  (cytosol)
   Genes: BATR131_RS05625 or WP_003329023.1

8. 2-Methylcitrate Synthase, EC 2.3.3.5
   H2O + Oxaloacetate + Propanoyl-CoA => 2-methylcitrate(3-) + CoA + H+  (cytosol)
   Genes: BATR131_RS09325

9. 2-methylcitrate dehydratase, EC 4.2.1.79
   2-methylcitrate(3-) => (Z)-but-2-ene-1,2,3-tricarboxylate + H2O  (cytosol)
   Genes: WP_003325495.1 or BATR131_RS09330

10. 2-Methylisocitrate Dehydratase, EC 4.2.1.99
   (Z)-but-2-ene-1,2,3-tricarboxylate + H2O <=> (2S,3R)-3-hydroxybutane-1,2,3-tricarboxylate  (cytosol)
   Genes: BATR131_RS07060

11. methylisocitrate lyase, EC 4.1.3.30
   (2S,3R)-3-hydroxybutane-1,2,3-tricarboxylate <=> Pyruvate + Succinate  (cytosol)
   Genes: BATR131_RS09335 or WP_003325496.1

12. Phosphate acetyltransferase, EC 2.3.1.8
   phosphate + Propanoyl-CoA => CoA + Propanoyl phosphate  (cytosol)
   Genes: pta or BATR131_RS12670

13. Propionate kinase, EC 2.7.2.1
   ADP + Propanoyl phosphate <=> ATP + Propionate  (cytosol)
   Genes: BATR131_RS01675 or AAHT65_RS00305

14. Acetate Coenzyme A Ligase (ADP-Forming), EC 6.2.1.13
   ATP + CoA + Propionate => ADP + phosphate + Propanoyl-CoA  (cytosol)
   Genes: BATR131_RS01505 and unknown gene

15. 3-Oxopropanoate:NADP+ oxidoreductase (decarboxylating, CoA-acetylating)
   CoA + 3-oxopropanoate + NADP+ <=> H+ + Malonyl-CoA + NADPH  (cytosol)
   Genes: BATR131_RS06255 or WP_003328886.1